Glycerophospholipid metabolism in Arabidopsis thaliana
Subsystem of Model Exported from COBRA Toolbox (LucianaMartins26/DielModels), a genome-scale metabolic model of Arabidopsis thaliana. It holds 28 reactions and 23 genes.

1. glycerophosphoryl diester phosphodiesterase family protein (R01030_c_Day), EC 3.1.4.2
   H2O_c Day + sn-glycero-3-Phosphocholine Day => Choline Day + sn-Glycerol 3-phosphate Day  (unknownCompartment3 Day)

2. ATP:choline phosphotransferase (R01021_c_Day), EC 2.7.1.32
   ATP_c Day + Choline Day <=> ADP_c Day + Choline phosphate Day  (unknownCompartment3 Day)

3. CTP:choline-phosphate cytidylyltransferase (R01890_c_Day), EC 2.7.7.15
   CTP_c Day + Choline phosphate Day => CDP-choline Day + Pyrophosphate_c Day  (unknownCompartment3 Day)
   Genes: CCT1

4. diacylglycerol cholinephosphotransferase (R01321_c_Day), EC 2.7.8.2
   1,2-Diacyl-sn-glycerol Day + CDP-choline Day => CMP Day + Phosphatidylcholine Day  (unknownCompartment3 Day)

5. phospholipase D alpha 2 / PLD alpha 2 (PLDALPHA2) (PLD2) / choline phosphatase 2 (R01310_c_Day), EC 3.1.4.4
   H2O_c Day + Phosphatidylcholine Day => Choline Day + Phosphatidate Day  (unknownCompartment3 Day)
   Genes: PLDEPSILON or PLDBETA1 or PLDP2 or PLDALPHA1 or PLDGAMMA3 or PLDGAMMA1 or PLDALPHA3

6. phosphatidate cytidylyltransferase / CDP-diglyceride synthetase (CDS1) (R01799_c_Day), EC 2.7.7.41
   CTP_c Day + Phosphatidate Day => CDP-diacylglycerol Day + Pyrophosphate_c Day  (unknownCompartment3 Day)
   Genes: CDS1 or AT4G26770

7. phosphatidylglycerolphosphate synthase (PGS1) (R01801_c_Day), EC 2.7.8.5
   CDP-diacylglycerol Day + sn-Glycerol 3-phosphate Day => CMP Day + Phosphatidylglycerophosphate Day  (unknownCompartment3 Day)
   Genes: PGP1 or PGPS2

8. Phosphatidylglycerophosphate phosphohydrolase (R02029_c_Day), EC 3.1.3.27
   H2O_c Day + Phosphatidylglycerophosphate Day <=> Orthophosphate_c Day + Phosphatidylglycerol Day  (unknownCompartment3 Day)

9. phosphatidate phosphatase (R02239_c_Day), EC 3.1.3.4
   H2O_c Day + Phosphatidate Day <=> 1,2-Diacyl-sn-glycerol Day + Orthophosphate_c Day  (unknownCompartment3 Day)

10. aminoalcoholphosphotransferase (AAPT1) (R02057_c_Day), EC 2.7.8.1
   1,2-Diacyl-sn-glycerol Day + CDP-ethanolamine Day => CMP Day + Phosphatidylethanolamine Day  (unknownCompartment3 Day)
   Genes: AAPT1

11. phospholipase D alpha 2 / PLD alpha 2 (PLDALPHA2) (PLD2) / choline phosphatase 2 (R02051_c_Day), EC 3.1.4.4
   H2O_c Day + Phosphatidylethanolamine Day => Ethanolamine Day + Phosphatidate Day  (unknownCompartment3 Day)
   Genes: PLDEPSILON or PLDBETA1 or PLDP2 or PLDALPHA1 or PLDGAMMA3 or PLDGAMMA1 or PLDALPHA3

12. ATP:ethanolamine O-phosphotransferase (R01468_c_Day), EC 2.7.1.82
   ATP_c Day + Ethanolamine Day => ADP_c Day + Ethanolamine phosphate Day  (unknownCompartment3 Day)

13. phosphoethanolamine N-methyltransferase 2, putative (NMT2) (R02037_c_Day), EC 2.1.1.103
   Ethanolamine phosphate Day + S-Adenosyl-L-methionine Day => N-Methylethanolamine phosphate Day + S-Adenosyl-L-homocysteine Day  (unknownCompartment3 Day)

14. phosphoethanolamine N-methyltransferase 2, putative (NMT2) (R06868_c_Day), EC 2.1.1.103
   N-Methylethanolamine phosphate Day + S-Adenosyl-L-methionine Day => Phosphodimethylethanolamine Day + S-Adenosyl-L-homocysteine Day  (unknownCompartment3 Day)

15. phosphoethanolamine N-methyltransferase 2, putative (NMT2) (R06869_c_Day), EC 2.1.1.103
   Phosphodimethylethanolamine Day + S-Adenosyl-L-methionine Day => Choline phosphate Day + S-Adenosyl-L-homocysteine Day  (unknownCompartment3 Day)

16. ethanolamine-phosphate cytidylyltransferase, putative / phosphorylethanolamine transferase, putative / CTP:phosphoethanolamine cytidylyltransferase, putative (R02038_c_Day), EC 2.7.7.14
   CTP_c Day + Ethanolamine phosphate Day => CDP-ethanolamine Day + Pyrophosphate_c Day  (unknownCompartment3 Day)
   Genes: PECT1

17. phosphatidyl serine synthase family protein (R07376_c_Day)
   L-Serine_c Day + Phosphatidylethanolamine Day => Ethanolamine Day + Phosphatidylserine Day  (unknownCompartment3 Day)

18. phosphatidylserine decarboxylase (R02055_c_Day), EC 4.1.1.65
   Phosphatidylserine Day => CO2_c Day + Phosphatidylethanolamine Day  (unknownCompartment3 Day)
   Genes: PSD1

19. diacylglycerol kinase (ATDGK1) (R02240_c_Day), EC 2.7.1.107
   1,2-Diacyl-sn-glycerol Day + ATP_c Day => ADP_c Day + Phosphatidate Day  (unknownCompartment3 Day)
   Genes: DGK1 or DGK2

20. CDP-diacylglycerol--inositol 3-phosphatidyltransferase / phosphatidylinositol synthase (PIS1) (R01802_c_Day), EC 2.7.8.11
   CDP-diacylglycerol Day + myo-Inositol Day => 1-Phosphatidyl-D-myo-inositol Day + CMP Day  (unknownCompartment3 Day)
   Genes: PIS1 or PIS2

21. phosphatidylserine synthase 1 (R07377_c_Day), EC 2.7.8.-
   L-Serine_c Day + Phosphatidylcholine Day => Choline Day + Phosphatidylserine Day  (unknownCompartment3 Day)

22. dihydroxyacetone 3-phosphate reductase (dhaprd) (R00842_c_Day), EC 1.1.1.94
   NAD+ Day + sn-Glycerol 3-phosphate Day <=> Glycerone phosphate_c Day + H+_c Day + NADH Day  (unknownCompartment3 Day)

23. glycerol-3-phosphate dehydrogenase, putative (R00848_c_Day), EC 1.1.99.5
   FAD Day + sn-Glycerol 3-phosphate Day <=> FADH2 Day + Glycerone phosphate_c Day  (unknownCompartment3 Day)
   Genes: SDP6

24. short-chain dehydrogenase/reductase family protein (R02756_c_Day), EC 1.1.1.101
   Acylglycerone phosphate Day + H+_c Day + NADPH Day => 1-Acyl-sn-glycerol 3-phosphate Day + NADP+ Day  (unknownCompartment3 Day)
   Genes: AT5G10050

25. phospholipid/glycerol acyltransferase family protein (R02241_c_Day), EC 2.3.1.51
   1-Acyl-sn-glycerol 3-phosphate Day + Acyl-CoA Day => CoA_c Day + Phosphatidate Day  (unknownCompartment3 Day)
   Genes: ATS2

26. glycerol-3-phosphate acyltransferase, chloroplast (ATS1) (R00851_c_Day), EC 2.3.1.15
   Acyl-CoA Day + sn-Glycerol 3-phosphate Day => 1-Acyl-sn-glycerol 3-phosphate Day + CoA_c Day  (unknownCompartment3 Day)

27. branched chain alpha-keto acid dehydrogenase E2 subunit (din3) (R06872_c_Day), EC 2.3.1.-
   Acyl-CoA Day + sn-Glycerol 3-phosphate Day => 2-Acyl-sn-glycerol 3-phosphate Day + CoA_c Day  (unknownCompartment3 Day)
   Genes: CTF7

28. glycerophosphoryl diester phosphodiesterase family protein (R01470_c_Day), EC 3.1.4.2
   H2O_c Day + sn-glycero-3-Phosphoethanolamine Day => Ethanolamine Day + sn-Glycerol 3-phosphate Day  (unknownCompartment3 Day)

Genes: SDP6, PLDEPSILON, PLDBETA1, PLDP2, PLDALPHA1, PLDGAMMA3, PLDGAMMA1, PLDALPHA3, CDS1, AT4G26770, PGP1, PGPS2, PIS1, PIS2, PECT1, PSD1, AAPT1, DGK1, DGK2, ATS2, AT5G10050, CTF7, CCT1